Carbon metabolism - Thiomicrorhabdus immobilis
KEGG pathway tib01200
Organism: Thiomicrorhabdus immobilis (Prokaryotes > Bacteria > other Gammaproteobacteria > Thiomicrorhabdus)
Projected from a reference pathway through KEGG orthologs, so not all of it need apply to this organism.
Class: Pathway map

## Glycolysis, core module involving three-carbon compounds (module M00002, complete in this genome)
1) Glycerone phosphate <=> D-Glyceraldehyde 3-phosphate. D-Glyceraldehyde 3-phosphate <=> Glycerone phosphate (R01015, EC 5.3.1.1). Catalysed by triosephosphate isomerase (TIM): tpiA (THMIRHAM_15040).
2) D-Glyceraldehyde 3-phosphate <=> 3-Phospho-D-glyceroyl phosphate. D-Glyceraldehyde 3-phosphate + Orthophosphate + NAD+ <=> 3-Phospho-D-glyceroyl phosphate + NADH + H+ (R01061, EC 1.2.1.12). Catalysed by glyceraldehyde 3-phosphate dehydrogenase (phosphorylating): THMIRHAM_02870.
3) 3-Phospho-D-glyceroyl phosphate <=> 3-Phospho-D-glycerate. ATP + 3-Phospho-D-glycerate <=> ADP + 3-Phospho-D-glyceroyl phosphate (R01512, EC 2.7.2.3). Catalysed by phosphoglycerate kinase: pgk (THMIRHAM_02880).
4) 3-Phospho-D-glycerate <=> 2-Phospho-D-glycerate. 2-Phospho-D-glycerate <=> 3-Phospho-D-glycerate (R01518, EC 5.4.2.12). Catalysed by 2,3-bisphosphoglycerate-independent phosphoglycerate mutase: gpmI (THMIRHAM_20170).
5) 2-Phospho-D-glycerate <=> Phosphoenolpyruvate. 2-Phospho-D-glycerate <=> Phosphoenolpyruvate + H2O (R00658, EC 4.2.1.11). Catalysed by enolase 1/2/3: eno (THMIRHAM_12010).
6) Phosphoenolpyruvate => Pyruvate. ATP + Pyruvate <=> ADP + Phosphoenolpyruvate (R00200, EC 2.7.1.40). Catalysed by pyruvate kinase: THMIRHAM_02890.

## Glycine cleavage system (module M00621, complete in this genome)
1) Glycine + Lipoylprotein <=> [Protein]-S8-aminomethyldihydrolipoyllysine + CO2 (R03425, EC 1.4.4.2). Catalysed by glycine cleavage system P protein (glycine dehydrogenase): gcvP (THMIRHAM_08160).
2) [Protein]-S8-aminomethyldihydrolipoyllysine + Tetrahydrofolate <=> Dihydrolipoylprotein + 5,10-Methylenetetrahydrofolate + Ammonia (R04125, EC 2.1.2.10). Catalysed by glycine cleavage system T protein (aminomethyltransferase): gcvT2 (THMIRHAM_08140).
3) Dihydrolipoylprotein => Lipoylprotein. Dihydrolipoylprotein + NAD+ <=> Lipoylprotein + NADH + H+ (R03815, EC 1.8.1.4). Catalysed by dihydrolipoyl dehydrogenase: THMIRHAM_07290, lpdA (THMIRHAM_13150).
4) From the substrate of step 2: Glycine + Tetrahydrofolate => Ammonia + 5,10-Methylenetetrahydrofolate. Glycine + Tetrahydrofolate + NAD+ <=> 5,10-Methylenetetrahydrofolate + Ammonia + CO2 + NADH + H+ (R01221, EC 1.4.1.27). Catalysed by glycine cleavage system P protein (glycine dehydrogenase): gcvP; dihydrolipoyl dehydrogenase: THMIRHAM_07290, lpdA; glycine cleavage system T protein (aminomethyltransferase): gcvT2; glycine cleavage system H protein: gcvH_1 (THMIRHAM_08150), gcvH_2 (THMIRHAM_19220).

## Citrate cycle, first carbon oxidation, oxaloacetate => 2-oxoglutarate (module M00010, complete in this genome)
1) Oxaloacetate + Acetyl-CoA <=> Citrate. Citrate + CoA <=> Acetyl-CoA + H2O + Oxaloacetate (R00351, EC 2.3.3.1, 2.3.3.5). Catalysed by citrate synthase: THMIRHAM_04120.
2) Citrate => Isocitrate. Citrate <=> cis-Aconitate + H2O (R01325, EC 4.2.1.3). Catalysed by aconitate hydratase 2 / 2-methylisocitrate dehydratase: acnB (THMIRHAM_10820). Then: Isocitrate <=> cis-Aconitate + H2O (R01900, EC 4.2.1.3). Catalysed by aconitate hydratase 2 / 2-methylisocitrate dehydratase: acnB. Alternatively: Citrate <=> Isocitrate (R01324, EC 4.2.1.3). Catalysed by aconitate hydratase 2 / 2-methylisocitrate dehydratase: acnB.
3) Isocitrate => 2-Oxoglutarate. Isocitrate + NADP+ <=> Oxalosuccinate + NADPH + H+ (R01899, EC 1.1.1.42). Catalysed by isocitrate dehydrogenase: icd (THMIRHAM_10270). Then: Oxalosuccinate <=> 2-Oxoglutarate + CO2 (R00268, EC 1.1.1.42). Catalysed by isocitrate dehydrogenase: icd. Alternatively: Isocitrate + NADP+ <=> 2-Oxoglutarate + CO2 + NADPH + H+ (R00267, EC 1.1.1.42). Catalysed by isocitrate dehydrogenase: icd.

## Reductive pentose phosphate cycle (Calvin cycle) (module M00165, partly present)
1) CO2 + D-Ribulose 1,5-bisphosphate => 3-Phospho-D-glycerate. D-Ribulose 1,5-bisphosphate + CO2 + H2O <=> 2 3-Phospho-D-glycerate (R00024, EC 4.1.1.39). Catalysed by ribulose-bisphosphate carboxylase large chain: cbbL_1 (THMIRHAM_02990), cbbM (THMIRHAM_03020), cbbL_2 (THMIRHAM_21650); ribulose-bisphosphate carboxylase small chain: rbcS_1 (THMIRHAM_02980), rbcS_2 (THMIRHAM_21640).
2) 3-Phospho-D-glycerate <=> 3-Phospho-D-glyceroyl phosphate. Reaction R01512 (pgk), as in step 3 of module M00002.
3) 3-Phospho-D-glyceroyl phosphate <=> D-Glyceraldehyde 3-phosphate. Reaction R01061 (THMIRHAM_02870), as in step 2 of module M00002.
4) D-Glyceraldehyde 3-phosphate <=> Glycerone phosphate. Reaction R01015 (tpiA), as in step 1 of module M00002.
5) D-Glyceraldehyde 3-phosphate + Glycerone phosphate <=> D-Fructose 1,6-bisphosphate. D-Fructose 1,6-bisphosphate <=> Glycerone phosphate + D-Glyceraldehyde 3-phosphate (R01068, EC 4.1.2.13). Catalysed by fructose-bisphosphate aldolase, class II: fba (THMIRHAM_02900).
6) D-Fructose 1,6-bisphosphate => D-Fructose 6-phosphate. D-Fructose 1,6-bisphosphate + H2O <=> D-Fructose 6-phosphate + Orthophosphate (R00762, EC 3.1.3.11). Catalysed by fructose-1,6-bisphosphatase I: fbp (THMIRHAM_07260).
7) D-Fructose 6-phosphate + D-Glyceraldehyde 3-phosphate <=> D-Erythrose 4-phosphate + D-Xylulose 5-phosphate (R01067, EC 2.2.1.1). Catalysed by transketolase: tkt1 (THMIRHAM_02860).
8) D-Erythrose 4-phosphate + Glycerone phosphate => Sedoheptulose 1,7-bisphosphate. Sedoheptulose 1,7-bisphosphate <=> Glycerone phosphate + D-Erythrose 4-phosphate (R01829, EC 4.1.2.13). Catalysed by fructose-bisphosphate aldolase, class II: fba.
9) From the product of step 7: D-Erythrose 4-phosphate + D-Fructose 6-phosphate <=> Sedoheptulose 7-phosphate + D-Glyceraldehyde 3-phosphate. Reaction R08575. No gene is listed for this step.
10) From the product of step 8: Sedoheptulose 1,7-bisphosphate => Sedoheptulose 7-phosphate. Reaction R01845. No gene is listed for this step.
11) Sedoheptulose 7-phosphate + D-Glyceraldehyde 3-phosphate <=> D-Ribose 5-phosphate + D-Xylulose 5-phosphate (R01641, EC 2.2.1.1). Catalysed by transketolase: tkt1.
12) D-Ribose 5-phosphate <=> D-Ribulose 5-phosphate (R01056, EC 5.3.1.6). Catalysed by ribose 5-phosphate isomerase A: rpiA (THMIRHAM_14690).
13) From the product of step 11: D-Xylulose 5-phosphate <=> D-Ribulose 5-phosphate. D-Ribulose 5-phosphate <=> D-Xylulose 5-phosphate (R01529, EC 5.1.3.1). Catalysed by ribulose-phosphate 3-epimerase: rpe (THMIRHAM_03170).
14) D-Ribulose 5-phosphate => D-Ribulose 1,5-bisphosphate. ATP + D-Ribulose 5-phosphate <=> ADP + D-Ribulose 1,5-bisphosphate (R01523, EC 2.7.1.19). Catalysed by phosphoribulokinase: prk (THMIRHAM_00070).

## Pentose phosphate pathway (Pentose phosphate cycle) (module M00004, partly present)
1) beta-D-Glucose 6-phosphate => D-Glucono-1,5-lactone 6-phosphate. beta-D-Glucose 6-phosphate + NADP+ <=> D-Glucono-1,5-lactone 6-phosphate + NADPH + H+ (R02736, EC 1.1.1.363, 1.1.1.49). Catalysed by glucose-6-phosphate 1-dehydrogenase: zwf (THMIRHAM_21780). Alternatively: beta-D-Glucose 6-phosphate + NAD+ <=> D-Glucono-1,5-lactone 6-phosphate + NADH + H+ (R10907, EC 1.1.1.363). Catalysed by glucose-6-phosphate 1-dehydrogenase: zwf.
2) D-Glucono-1,5-lactone 6-phosphate => 6-Phospho-D-gluconate. Reaction R02035. No gene is listed for this step.
3) 6-Phospho-D-gluconate => D-Ribulose 5-phosphate. 6-Phospho-D-gluconate + NADP+ <=> D-Ribulose 5-phosphate + CO2 + NADPH + H+ (R01528, EC 1.1.1.44). Catalysed by 6-phosphogluconate dehydrogenase: THMIRHAM_21790. Alternatively: 6-Phospho-D-gluconate + NAD+ <=> D-Ribulose 5-phosphate + CO2 + NADH + H+ (R10221, EC 1.1.1.343). Catalysed by 6-phosphogluconate dehydrogenase: THMIRHAM_21790.
4) D-Ribulose 5-phosphate <=> D-Xylulose 5-phosphate. Reaction R01529 (rpe), as in step 13 of module M00165.
5) From the product of step 3: D-Ribulose 5-phosphate <=> D-Ribose 5-phosphate. Reaction R01056 (rpiA), as in step 12 of module M00165.
6) D-Ribose 5-phosphate + D-Xylulose 5-phosphate <=> Sedoheptulose 7-phosphate + D-Glyceraldehyde 3-phosphate. Reaction R01641 (tkt1), as in step 11 of module M00165.
7) Sedoheptulose 7-phosphate + D-Glyceraldehyde 3-phosphate <=> D-Erythrose 4-phosphate + D-Fructose 6-phosphate. Reaction R08575. No gene is listed for this step.
8) D-Erythrose 4-phosphate + D-Xylulose 5-phosphate <=> D-Fructose 6-phosphate + D-Glyceraldehyde 3-phosphate. Reaction R01067 (tkt1), as in step 7 of module M00165.
9) D-Fructose 6-phosphate <=> alpha-D-Glucose 6-phosphate. alpha-D-Glucose 6-phosphate <=> D-Fructose 6-phosphate (R13199, EC 5.3.1.9). Catalysed by glucose-6-phosphate isomerase: pgi (THMIRHAM_05070).
10) alpha-D-Glucose 6-phosphate <=> beta-D-Glucose 6-phosphate (R02739, EC 5.3.1.9). Catalysed by glucose-6-phosphate isomerase: pgi.

## Citrate cycle (TCA cycle, Krebs cycle) (module M00009, partly present)
1) Acetyl-CoA + Oxaloacetate <=> Citrate. Reaction R00351 (THMIRHAM_04120), as in step 1 of module M00010.
2) Citrate => Isocitrate. Reaction R01325 (acnB), as in step 2 of module M00010. Then: Reaction R01900 (acnB), as in step 2 of module M00010. Alternatively: Reaction R01324 (acnB), as in step 2 of module M00010.
3) Isocitrate => 2-Oxoglutarate. Reaction R01899 (icd), as in step 3 of module M00010. Then: Reaction R00268 (icd), as in step 3 of module M00010. Alternatively: Reaction R00267 (icd), as in step 3 of module M00010.
4) 2-Oxoglutarate + Enzyme N6-(lipoyl)lysine => [Dihydrolipoyllysine-residue succinyltransferase] S-succinyldihydrolipoyllysine. Reaction R00621 then R03316 or R01700. No gene is listed for this step.
5) [Dihydrolipoyllysine-residue succinyltransferase] S-succinyldihydrolipoyllysine => Succinyl-CoA + Enzyme N6-(dihydrolipoyl)lysine. Reaction R02570. No gene is listed for this step.
6) Enzyme N6-(dihydrolipoyl)lysine => Enzyme N6-(lipoyl)lysine. Enzyme N6-(dihydrolipoyl)lysine + NAD+ <=> Enzyme N6-(lipoyl)lysine + NADH + H+ (R07618, EC 1.8.1.4). Catalysed by dihydrolipoyl dehydrogenase: THMIRHAM_07290, lpdA.
7) Succinyl-CoA <=> Succinate. ATP + Succinate + CoA <=> ADP + Orthophosphate + Succinyl-CoA (R00405, EC 6.2.1.5). Catalysed by succinyl-CoA synthetase alpha subunit: sucD (THMIRHAM_13340); succinyl-CoA synthetase beta subunit: sucC (THMIRHAM_13350).
8) Succinate <=> Fumarate. Quinone + Succinate <=> Hydroquinone + Fumarate (R02164, EC 1.3.5.1). Catalysed by succinate dehydrogenase flavoprotein subunit: sdhA (THMIRHAM_10550); succinate dehydrogenase iron-sulfur subunit: sdhB (THMIRHAM_10540).
9) Fumarate <=> (S)-Malate. (S)-Malate <=> Fumarate + H2O (R01082, EC 4.2.1.2). Catalysed by fumarate hydratase, class II: fumC-2 (THMIRHAM_09220).
10) (S)-Malate => Oxaloacetate. (S)-Malate + Quinone <=> Oxaloacetate + Hydroquinone (R00361, EC 1.1.5.4). Catalysed by malate dehydrogenase (quinone): mqo (THMIRHAM_19380).

## Photorespiration (module M00532, partly present)
1) D-Ribulose 1,5-bisphosphate => 2-Phosphoglycolate + 3-Phospho-D-glycerate. D-Ribulose 1,5-bisphosphate + Oxygen <=> 3-Phospho-D-glycerate + 2-Phosphoglycolate (R03140, EC 4.1.1.39). Catalysed by ribulose-bisphosphate carboxylase large chain: cbbL_1, cbbM, cbbL_2; ribulose-bisphosphate carboxylase small chain: rbcS_1, rbcS_2.
2) 2-Phosphoglycolate => Glycolate. Reaction R01334. No gene is listed for this step.
3) Glycolate + Oxygen => Glyoxylate + Hydrogen peroxide. Reaction R00475. No gene is listed for this step.
4) Hydrogen peroxide => Oxygen. Reaction R00009. No gene is listed for this step.
5) From the product of step 3: Glyoxylate + L-Glutamate => 2-Oxoglutarate + Glycine. Glycine + 2-Oxoglutarate <=> Glyoxylate + L-Glutamate (R00372, EC 2.6.1.44). Catalysed by alanine-glyoxylate transaminase / serine-glyoxylate transaminase / serine-pyruvate transaminase: agxT (THMIRHAM_00720).
- Alternative to step 5: Glyoxylate => Glycine. L-Alanine + Glyoxylate <=> Pyruvate + Glycine (R00369, EC 2.6.1.44). Catalysed by alanine-glyoxylate transaminase / serine-glyoxylate transaminase / serine-pyruvate transaminase: agxT.
6) Glycine => L-Serine. 5,10-Methylenetetrahydrofolate + Glycine + H2O <=> Tetrahydrofolate + L-Serine (R00945, EC 2.1.2.1). Catalysed by glycine hydroxymethyltransferase: glyA1 (THMIRHAM_14060).
7) L-Serine + Glyoxylate <=> Hydroxypyruvate + Glycine (R00588, EC 2.6.1.45). Catalysed by alanine-glyoxylate transaminase / serine-glyoxylate transaminase / serine-pyruvate transaminase: agxT.
8) Hydroxypyruvate => D-Glycerate. Reaction R01388 or R01392. No gene is listed for this step.
9) D-Glycerate => 3-Phospho-D-glycerate. Reaction R01514. No gene is listed for this step.
10) From the product of step 7: Glycine => Ammonia. Reaction R01221 (gcvP, THMIRHAM_07290, lpdA, gcvT2, gcvH_1, gcvH_2), as in step 4 of module M00621.

## Serine biosynthesis, glycerate-3P => serine (module M00020, partly present)
1) 3-Phospho-D-glycerate => 3-Phosphonooxypyruvate. Reaction R01513. No gene is listed for this step.
2) 3-Phosphonooxypyruvate => O-Phospho-L-serine. O-Phospho-L-serine + 2-Oxoglutarate <=> 3-Phosphonooxypyruvate + L-Glutamate (R04173, EC 2.6.1.52). Catalysed by phosphoserine aminotransferase: serC (THMIRHAM_11310).
3) O-Phospho-L-serine => L-Serine. O-Phospho-L-serine + H2O <=> L-Serine + Orthophosphate (R00582, EC 3.1.3.3). Catalysed by phosphoserine phosphatase: serB (THMIRHAM_06770).

## C4-dicarboxylic acid cycle, NADP - malic enzyme type (module M00172, partly present)
1) Phosphoenolpyruvate => Oxaloacetate. Orthophosphate + Oxaloacetate <=> H2O + Phosphoenolpyruvate + CO2 (R00345, EC 4.1.1.31). Catalysed by phosphoenolpyruvate carboxylase: ppc (THMIRHAM_07240).
2) Oxaloacetate <=> (S)-Malate. Reaction R00343. No gene is listed for this step.
3) (S)-Malate <=> Pyruvate + CO2. (S)-Malate + NADP+ <=> Pyruvate + CO2 + NADPH + H+ (R00216, EC 1.1.1.40). Catalysed by malate dehydrogenase (oxaloacetate-decarboxylating)(NADP+): THMIRHAM_20310.
4) Pyruvate => Phosphoenolpyruvate. Reaction R00206. No gene is listed for this step.

## Further reactions
- Acetyl-CoA => Malonyl-CoA. ATP + Acetyl-CoA + HCO3- <=> ADP + Orthophosphate + Malonyl-CoA (R00742, EC 6.4.1.2). Catalysed by acetyl-CoA carboxylase, biotin carboxylase subunit: THMIRHAM_17760; acetyl-CoA carboxylase carboxyl transferase subunit alpha: accA (THMIRHAM_12050); acetyl-CoA carboxylase carboxyl transferase subunit beta: accD (THMIRHAM_15140); acetyl-CoA carboxylase biotin carboxyl carrier protein: accB (THMIRHAM_17750).
- Pyruvate => Phosphoenolpyruvate. ATP + Pyruvate + H2O <=> AMP + Phosphoenolpyruvate + Orthophosphate (R00199, EC 2.7.9.2). Catalysed by pyruvate, water dikinase: ppsA (THMIRHAM_16720).
- D-Fructose 6-phosphate => D-Fructose 1,6-bisphosphate. ATP + D-Fructose 6-phosphate <=> ADP + D-Fructose 1,6-bisphosphate (R00756, EC 2.7.1.11). Catalysed by ATP-dependent phosphofructokinase / diphosphate-dependent phosphofructokinase: pfp (THMIRHAM_14760).
- Acetate => Acetyl-CoA. ATP + Acetate + CoA <=> AMP + Diphosphate + Acetyl-CoA (R00235, EC 6.2.1.1). Catalysed by acetyl-CoA synthetase: acsA (THMIRHAM_10640).
- Formate + Tetrahydrofolate => 10-Formyltetrahydrofolate. Tetrahydrofolate + Formate + ATP <=> ADP + Orthophosphate + 10-Formyltetrahydrofolate (R00943, EC 6.3.4.3). Catalysed by formate--tetrahydrofolate ligase: fhs (THMIRHAM_00680).
- 10-Formyltetrahydrofolate => 5,10-Methenyltetrahydrofolate. 5,10-Methenyltetrahydrofolate + H2O <=> 10-Formyltetrahydrofolate + H+ (R01655, EC 3.5.4.9). Catalysed by methylenetetrahydrofolate dehydrogenase (NADP+) / methenyltetrahydrofolate cyclohydrolase: folD (THMIRHAM_08510).
- 5,10-Methenyltetrahydrofolate => 5,10-Methylenetetrahydrofolate. 5,10-Methylenetetrahydrofolate + NADP+ <=> 5,10-Methenyltetrahydrofolate + NADPH (R01220, EC 1.5.1.5). Catalysed by methylenetetrahydrofolate dehydrogenase (NADP+) / methenyltetrahydrofolate cyclohydrolase: folD.
- 5,10-Methylenetetrahydrofolate => 5-Methyltetrahydrofolate. 5-Methyltetrahydrofolate + NAD+ <=> 5,10-Methylenetetrahydrofolate + NADH + H+ (R07168, EC 1.5.1.54). Catalysed by methylenetetrahydrofolate reductase (NADH): metF (THMIRHAM_18880).
- L-Serine => O-Acetyl-L-serine. L-Serine + Acetyl-CoA <=> O-Acetyl-L-serine + CoA (R00586, EC 2.3.1.30). Catalysed by serine O-acetyltransferase: cysE (THMIRHAM_16020).
- D-Ribose 5-phosphate <=> 5-Phospho-alpha-D-ribose 1-diphosphate. ATP + D-Ribose 5-phosphate <=> AMP + 5-Phospho-alpha-D-ribose 1-diphosphate (R01049, EC 2.7.6.1). Catalysed by ribose-phosphate pyrophosphokinase: prs (THMIRHAM_04430).
- (Z)-But-2-ene-1,2,3-tricarboxylate <=> (2S,3R)-3-Hydroxybutane-1,2,3-tricarboxylate. (2S,3R)-3-Hydroxybutane-1,2,3-tricarboxylate <=> (Z)-But-2-ene-1,2,3-tricarboxylate + H2O (R04425, EC 4.2.1.99). Catalysed by aconitate hydratase 2 / 2-methylisocitrate dehydratase: acnB.
- Pyruvate => Acetyl-CoA. Pyruvate + CoA + NAD+ <=> Acetyl-CoA + CO2 + NADH + H+ (R00209, EC 1.2.1.104). Catalysed by pyruvate dehydrogenase E1 component: aceE (THMIRHAM_13170); dihydrolipoyl dehydrogenase: THMIRHAM_07290, lpdA; pyruvate dehydrogenase E2 component (dihydrolipoyllysine-residue acetyltransferase): THMIRHAM_13160.
- 2-Oxoglutarate => Succinyl-CoA. 2-Oxoglutarate + CoA + NAD+ <=> Succinyl-CoA + CO2 + NADH + H+ (R08549, EC 1.2.1.105). Catalysed by dihydrolipoyl dehydrogenase: THMIRHAM_07290, lpdA.
- alpha-D-Glucose 6-phosphate <=> beta-D-Fructose 6-phosphate (R02740, EC 5.3.1.9). Catalysed by glucose-6-phosphate isomerase: pgi.
- L-Serine => Ammonia + Pyruvate. L-Serine <=> Pyruvate + Ammonia (R00220, EC 4.3.1.17, 4.3.1.19). Catalysed by L-serine dehydratase: sdaA (THMIRHAM_19680); threonine dehydratase: ilvA1 (THMIRHAM_14640).

## Modules complete in this genome
- Citrate cycle, first carbon oxidation, oxaloacetate => 2-oxoglutarate (M00010)
- Glycolysis, core module involving three-carbon compounds (M00002)
- PRPP biosynthesis, ribose-5P => PRPP (M00005)
- Glycine cleavage system (M00621)
- Pyruvate oxidation, pyruvate => acetyl-CoA (M00307)
